One subsystem of Gut microbiome atlas model msp_0036, a genome-scale metabolic model of Bacteroides eggerthii (metagenomic species pangenome msp_0036): 20 reactions.
The model file names no subsystems; reactions are grouped by the subsystem or pathway that their identifiers have in BiGG, VMH, KEGG or MetaCyc, so a group may be only a fragment of its pathway.

reaction | equation | compartment | EC | gene rule | PMID
ATP:D-ribose 5-phosphotransferase | ATP + D-Ribose => ADP + ribose-5-phosphate | cytosol | 2.7.1.15 | - | -
ATP:D-ribose-5-phosphate pyrophosphotransferase | ATP + ribose-5-phosphate => AMP + PRPP | cytosol | 2.7.6.1 | - | -
D-Ribose-5-phosphate ketol-isomerase | ribose-5-phosphate <=> D-Ribulose5-phosphate | cytosol | 5.3.1.6 | - | -
6-Phospho-D-gluconate:NADP+ 2-oxidoreductase (decarboxylating) | NADP + 6-Phospho-D-gluconate <=> NADPH + CO2 + D-Ribulose5-phosphate | cytosol | 1.1.1.44 | - | -
D-Ribulose-5-phosphate 3-epimerase | D-Ribulose5-phosphate <=> D-Xylulose5-phosphate | cytosol | 5.1.3.1 | - | -
D-Ribose 1,5-phosphomutase | Ribose 1-phosphate <=> ribose-5-phosphate | cytosol | 5.4.2.2, 5.4.2.7 | - | -
beta-D-Glucose:NAD+ 1-oxoreductase | NAD + beta-D-Glucose <=> NADH + H+ + Gluconolactone | cytosol | 1.1.1.47 | - | -
beta-D-Glucose:NADP+ 1-oxoreductase | NADP + beta-D-Glucose <=> NADPH + H+ + Gluconolactone | cytosol | 1.1.1.47 | - | -
ATP:2-dehydro-3-deoxy-D-gluconate 6-phosphotransferase | ATP + 2-keto-3-deoxygluconate => ADP + 2-Keto-3-deoxy-6-phosphogluconate | cytosol | 2.7.1.45 | - | -
2-dehydro-3-deoxy-D-gluconate-6-phosphate | 2-Keto-3-deoxy-6-phosphogluconate <=> Pyruvate + Glyceraldehyde3-phosphate | cytosol | 4.1.2.14 | - | -
2-Deoxy-D-ribose-5-phosphate acetaldehyde-lyase | deoxyribose-5-phosphate <=> Acetaldehyde + Glyceraldehyde3-phosphate | cytosol | 4.1.2.4 | - | -
Sedoheptulose-7-phosphate:D-glyceraldehyde-3-phosphate | Glyceraldehyde3-phosphate + Sedoheptulose7-phosphate => ribose-5-phosphate + D-Xylulose5-phosphate | cytosol | 2.2.1.1 | - | -
Sedoheptulose-7-phosphate:D-glyceraldehyde-3-phosphate | Glyceraldehyde3-phosphate + Sedoheptulose7-phosphate <=> D-fructose-6-phosphate + D-Erythrose4-phosphate | cytosol | 2.2.1.2 | - | -
ATP:D-Gluconate 6-phosphotransferase | ATP + GLCN => ADP + 6-Phospho-D-gluconate | cytosol | 2.7.1.12 | - | -
beta-D-Glucose-6-phosphate:NADP+ 1-oxoreductase | NADP + beta-D-Glucose 6-phosphate <=> NADPH + H+ + 6-phospho-D-glucono-1-5-lactone | cytosol | 1.1.1.49 | - | -
6-Phospho-D-glucono-1,5-lactone lactonohydrolase | H2O + 6-phospho-D-glucono-1-5-lactone => H+ + 6-Phospho-D-gluconate | cytosol | 3.1.1.31 | - | -
2-Deoxy-D-ribose 1-phosphate 1,5-phosphomutase | deoxyribose-1-phosphate <=> deoxyribose-5-phosphate | cytosol | 5.4.2.7 | - | -
Deoxyribokinase | ADP + deoxyribose-5-phosphate <=> ATP + Thyminose | cytosol | 2.7.1.15 | - | -
D-glucose:ubiquinone oxidoreductase | D-Glucose + Q => Gluconolactone + QH2 | cytosol | 1.1.5.2 | - | -
glycerate kinase | ATP + Glycerate => ADP + 2-Phospho-D-glycerate | cytosol | 2.7.1.31 | - | -

Subsystem: Pentose phosphate pathway